Phenylobacterium-zucineum (paromita98/RECONSTRUCTION-OF-GENOME-SCALE-METABOLIC-MODEL): L-phenylalanine degradation II (anaerobic)
Organism: Phenylobacterium zucineum
6 reactions and 8 genes.

reaction | equation | compartment | EC | gene rule | PMID
L-Tryptophan:2-oxoglutarate aminotransferase | 2-Oxoglutarate + L-Tryptophan <-> L-Glutamate + Indolepyruvate | cytosol | 2.6.1.1, 2.6.1.57, 2.6.1.27 | NC_011144_1_2597668_2598834 | -
L-Phenylalanine:2-oxoglutarate aminotransferase | 2-Oxoglutarate + L-Phenylalanine <-> L-Glutamate + Phenylpyruvate | cytosol | 2.6.1.1, 2.6.1.57, 2.6.1.27 | NC_011144_1_1853966_1852809 or NC_011144_1_2597668_2598834 | -
5-Hydroxy-L-tryptophan:2-oxoglutarate aminotransferase | 2-Oxoglutarate + 5-Hydroxy-L-tryptophan <-> L-Glutamate + 5-Hydroxyindolepyruvate | cytosol | 2.6.1.1, 2.6.1.57, 2.6.1.27 | NC_011144_1_2597668_2598834 | -
phenylpyruvate carboxy-lyase (phenylacetaldehyde-forming) | H+ + Phenylpyruvate -> CO2 + alpha-Tolualdehyde | cytosol | 4.1.1.43 | - | -
Phenylacetaldehyde:NAD+ oxidoreductase | H2O + NAD + alpha-Tolualdehyde <-> H+ + NADH + PACT | cytosol | 1.2.1.39 | NC_011144_1_1842034_1843413 or NC_011144_1_202671_204122 or NC_011144_1_2230139_2228661 or NC_011144_1_2233795_2232326 or NC_011144_1_2827533_2826115 or NC_011144_1_3263137_3261725 | -
3-(indol-3-yl)pyruvate carboxy-lyase [(2-indol-3-yl)acetaldehyde-forming] | H+ + Indolepyruvate -> CO2 + Indoleacetaldehyde | cytosol | 4.1.1.43 | - | -

Genes: NC_011144_1_2597668_2598834, NC_011144_1_1853966_1852809, NC_011144_1_1842034_1843413, NC_011144_1_202671_204122, NC_011144_1_2230139_2228661, NC_011144_1_2233795_2232326, NC_011144_1_2827533_2826115, NC_011144_1_3263137_3261725